One subsystem of B_producta (DriesClose/Validation-PaRMMoSaHN), a genome-scale metabolic model of an organism or community that the file does not name: 3 reactions and 2 genes.

reaction | equation | compartment | EC | gene rule | PMID
3-aminopropanal:NAD+ oxidoreductase | 2 H+ + NADH + beta-Alanine ⇌ H2O + NAD + 3-Aminopropanal | cytosol | 1.2.1.3, 1.1.1.70 | OCPOBL_10960 or OCPOBL_13455 | -
4-aminobutanal:NAD+ 1-oxidoreductase | H2O + NAD + 4-Aminobutanal → 2 H+ + NADH + GABA | cytosol | 1.2.1.3, 1.1.1.70 | OCPOBL_10960 or OCPOBL_13455 | -
1-pyrroline dehydrogenase | 2 H2O + NAD + 1-Pyrroline → 2 H+ + NADH + GABA | cytosol | 1.2.1.19, 1.5.1.35 | OCPOBL_13455 | -

Genes: OCPOBL_10960, OCPOBL_13455

Subsystem: putrescine degradation IV